One subsystem of Path2Models BMID000000142697, a genome-scale metabolic model of Xanthomonas oryzae pv. oryzicola BLS256: 6 reactions and 3 genes.
The model assigns no subsystems; reactions are grouped by the KEGG pathway of their KEGG reaction, so a group may be only a fragment of its pathway. Arrows are two-way because the pipeline did not curate directions.

1. Plasmanylcholine 2-acylhydrolase, EC 3.1.1.4
   1-alkyl-sn-glycero-3-phosphocholine + fatty acid anion ⇌ 2-acyl-1-alkyl-sn-glycero-3-phosphocholine + H2O  (intracellular)
   Genes: XOC_3017
   KEGG R07387

2. Acyl-CoA:1-alkyl-sn-glycero-3-phosphocholine O-acyltransferase, EC 2.3.1.23, 2.3.1.63
   1-alkyl-sn-glycero-3-phosphocholine + acyl-CoA ⇌ CoA + 2-acyl-1-alkyl-sn-glycero-3-phosphocholine  (intracellular)
   Genes: XOC_3017
   KEGG R03438

3. Plasmenylethanolamine 2-acylhydrolase, EC 3.1.1.4
   1-(alk-1-enyl)-sn-glycero-3-phosphoethanolamine + fatty acid anion ⇌ 1-(alk-1-enyl)-2-acyl-sn-glycero-3-phosphoethanolamine + H2O  (intracellular)
   Genes: XOC_3017
   KEGG R07379

4. Plasmenylethanolamine ethanolamine phosphohydrolase, EC 3.1.4.3
   H(+) + phosphoethanolamine + 1-O-(alk-1-enyl)-2-O-acylglycerol ⇌ 1-(alk-1-enyl)-2-acyl-sn-glycero-3-phosphoethanolamine + H2O  (intracellular)
   Genes: XOC_1097 or XOC_3369
   KEGG R07381

5. Acyl-CoA:1-alkenylglycerophosphoethanolamine O-acyltransferase, EC 2.3.1.121
   CoA + 1-(alk-1-enyl)-2-acyl-sn-glycero-3-phosphoethanolamine ⇌ acyl-CoA + 1-(alk-1-enyl)-sn-glycero-3-phosphoethanolamine  (intracellular)
   Genes: XOC_3017
   KEGG R04413

6. R07384, EC 2.7.8.1
   H(+) + 1-(alk-1-enyl)-2-acyl-sn-glycero-3-phosphoethanolamine + CMP ⇌ 1-O-(alk-1-enyl)-2-O-acylglycerol + CDP-ethanolamine(1-)  (intracellular)
   Genes: XOC_1097 or XOC_3369
   KEGG R07384

Genes: XOC_3017, XOC_1097, XOC_3369

Subsystem: Ether lipid metabolism